Galactose Metabolism (SMP0406174)

Organism: Roseomonas mucosa ATCC BAA-692
Category: Metabolite Pathway / Metabolic
Propagated by homology from SMP0000841

Summary
Galactose can be synthesized through two pathways: melibiose degradation involving an alpha galactosidase and lactose degradation involving a beta galactosidase. Melibiose is first transported inside the cell through the melibiose:Li+/Na+/H+ symporter. Once inside the cell, melibiose is degraded through alpha galactosidase into an alpha-D-galactose and a beta-D-glucose. The beta-D-glucose is phosphorylated by a glucokinase to produce a beta-D-glucose-6-phosphate which can spontaneously be turned into a alpha D glucose 6 phosphate. This alpha D-glucose-6-phosphate is metabolized into a glucose -1-phosphate through a phosphoglucomutase-1. The glucose -1-phosphate is transformed into a uridine diphosphate glucose through UTP--glucose-1-phosphate uridylyltransferase. The product, uridine diphosphate glucose, can undergo a reversible reaction in which it can be turned into uridine diphosphategalactose through an UDP-glucose 4-epimerase. Galactose can also be produced by lactose degradation involving a lactose permease to uptake lactose from the environment and a beta-galactosidase to turn lactose into Beta-D-galactose. Beta-D-galactose can also be uptaken from the environment through a galactose proton symporter. Galactose is degraded through the following process: Beta-D-galactose is introduced into the cytoplasm through a galactose proton symporter, or it can be synthesized from an alpha lactose that is introduced into the cytoplasm through a lactose permease. Alpha lactose interacts with water through a beta-galactosidase resulting in a beta-D-glucose and beta-D-galactose. Beta-D-galactose is isomerized into D-galactose. D-Galactose undergoes phosphorylation through a galactokinase, hence producing galactose 1 phosphate. On the other side of the pathway, a gluose-1-phosphate (product of the interaction of alpha-D-glucose 6-phosphate with a phosphoglucomutase resulting in a alpha-D-glucose-1-phosphate, an isomer of Glucose 1-phosphate, or an isomer of Beta-D-glucose 1-phosphate) interacts with UTP and a hydrogen ion in order to produce a uridine diphosphate glucose. This is followed by the interaction of galactose-1-phosphate with an established amount of uridine diphosphate glucose through a galactose-1-phosphate uridylyltransferase, which in turn output a glucose-1-phosphate and a uridine diphosphate galactose. The glucose -1-phosphate is transformed into a uridine diphosphate glucose through UTP--glucose-1-phosphate uridylyltransferase. The product, uridine diphosphate glucose, can undergo a reversible reaction in which it can be turned into uridine diphosphategalactose through an UDP-glucose 4-epimerase, and so the cycle can keep going as long as more lactose or galactose is imported into the cell